Starch and sucrose metabolism in Stenotrophomonas maltophilia ISMMS3
Subsystem of AGORA2 Stenotrophomonas maltophilia ISMMS3, a genome-scale metabolic model of Stenotrophomonas maltophilia ISMMS3, version 2.01. It holds 9 reactions and 7 genes.

reaction | equation | compartment | EC | gene rule | PMID
BGLA: 1,4-beta-D-Glucan glucohydrolase | cellobiose + H2O → 2 D-glucose | cytosol | 3.2.1.21 | Stenotrophomonas_maltophilia_ISMMS3__.RAST.CDS.375 or Stenotrophomonas_maltophilia_ISMMS3__.RAST.CDS.2668 | -
MADGBG: beta-glucosidase (methyl-alpha-D-glucoside) | H2O + alpha-Methyl-D-glucoside ⇌ D-glucose + methanol | cytosol | 3.2.1.21 | Stenotrophomonas_maltophilia_ISMMS3__.RAST.CDS.2668 or Stenotrophomonas_maltophilia_ISMMS3__.RAST.CDS.375 | -
MBDGBG: beta-glucosidase | H2O + beta-Methylglucoside ⇌ D-glucose + methanol | cytosol | 3.2.1.21 | Stenotrophomonas_maltophilia_ISMMS3__.RAST.CDS.2668 or Stenotrophomonas_maltophilia_ISMMS3__.RAST.CDS.375 | -
FFSD: beta-fructofuranosidase | H2O + Sucrose 6-phosphate → D-Fructose + D-Glucose 6-phosphate | cytosol | 3.2.1.26 | - | -
TRE6PS: alpha,alpha-trehalose-phosphate synthase (UDP-forming) | D-Glucose 6-phosphate + UDPglucose → H+ + alpha,alpha-Trehalose 6-phosphate + UDP | cytosol | 2.4.1.15 | Stenotrophomonas_maltophilia_ISMMS3__.RAST.CDS.3482 | -
TRE6PP: trehalose-phosphatase | H2O + alpha,alpha-Trehalose 6-phosphate → phosphate + Trehalose | cytosol | 3.1.3.12 | Stenotrophomonas_maltophilia_ISMMS3__.RAST.CDS.3480 | -
TREH: Alpha, Alpha-Trehalase | H2O + Trehalose → 2 D-glucose | cytosol | 3.2.1.28 | - | -
MALT: Alpha-Glucosidase | H2O + Maltose → 2 D-glucose | cytosol | 3.2.1.20 | Stenotrophomonas_maltophilia_ISMMS3__.RAST.CDS.1157 or (Stenotrophomonas_maltophilia_ISMMS3__.RAST.CDS.4171 or Stenotrophomonas_maltophilia_ISMMS3__.RAST.CDS.1155) | -
MALT6PH: maltose-6-phosphate hydrolase | H2O + Maltose 6-phosphate → D-Glucose 6-phosphate + D-glucose | cytosol | 3.2.1.122 | - | -

Genes: Stenotrophomonas_maltophilia_ISMMS3__.RAST.CDS.375, Stenotrophomonas_maltophilia_ISMMS3__.RAST.CDS.2668, Stenotrophomonas_maltophilia_ISMMS3__.RAST.CDS.1157, Stenotrophomonas_maltophilia_ISMMS3__.RAST.CDS.4171, Stenotrophomonas_maltophilia_ISMMS3__.RAST.CDS.1155, Stenotrophomonas_maltophilia_ISMMS3__.RAST.CDS.3480, Stenotrophomonas_maltophilia_ISMMS3__.RAST.CDS.3482